Fatty Acid Metabolism in Corynebacterium aurimucosum 1237 CAUR
Subsystem of EMBL GEMs Corynebacterium aurimucosum 1237 CAUR, a genome-scale metabolic model of Corynebacterium aurimucosum 1237 CAUR. It holds 5 reactions and 1 gene.
The model file names no subsystems; reactions are grouped by the subsystem or pathway that their identifiers have in BiGG, VMH, KEGG or MetaCyc, so a group may be only a fragment of its pathway.

- 3 H+ + Malonyl-CoA + 2 NADPH + Octanoate (n-C8:0) → CO2 + CoA + Decanoate (n-C10:0) + H2O + 2 NADP+ in the cytosol. Fatty acid synthase  n C100 (EC 2.3.1.85), no gene assigned.
- Decanoate (n-C10:0) + 3 H+ + Malonyl-CoA + 2 NADPH → CO2 + CoA + Dodecanoate (n-C12:0) + H2O + 2 NADP+ in the cytosol. Fatty acid synthase  n C120 (EC 2.3.1.85), no gene assigned.
- H2O + Phosphatidyl 1D myo inositol → 1,2-Diacyl-sn-glycerol (dihexadecanoyl, n-C16:0) + H+ + 1D-myo-Inositol 1-phosphate in the cytosol. PLCD, encoded by WP_049361611.1.
- H2O + Phosphatidylethanolamine (dihexadecanoyl, n-C16:0) → 2-Acyl-sn-glycero-3-phosphoethanolamine (n-C16:0) + H+ + Hexadecanoate (n-C16:0) in the cytosol. PLIPA1E160 (EC 3.1.1.32), no gene assigned.
- H2O + Phosphatidylethanolamine (dioctadecanoyl, n-C18:0) → 2-Acyl-sn-glycero-3-phosphoethanolamine (n-C18:0) + H+ + Octadecanoate (n-C18:0) in the cytosol. PLIPA1E180 (EC 3.1.1.32), no gene assigned.